thiazole component of thiamine diphosphate biosynthesis II in Hyphomicrobium nitrativorans
Subsystem of Hyphomicrobium-nitrativorans (paromita98/RECONSTRUCTION-OF-GENOME-SCALE-METABOLIC-MODEL), a genome-scale metabolic model of Hyphomicrobium nitrativorans. It holds 4 reactions and 5 genes.

reaction | equation | compartment | EC | gene rule | PMID
rxn03909_c0: 1-Deoxy-D-xylulose-5-phosphate pyruvate-lyase (carboxylating) | Pyruvate + H+ + Glyceraldehyde3-phosphate => CO2 + 1-deoxy-D-xylulose5-phosphate | cytosol | 2.2.1.7, 4.1.3.37 | NC_022997_1_3469897_3468014 | -
rxn27289_c0: thiazole synthase | 1-deoxy-D-xylulose5-phosphate + C-terminal Gly-NH-CH(2)-C(O)SH residue + Iminoglycine => 2 H2O + (2R,5Z)-4-methyl-5-[2-(phosphonatooxy)ethylidene]-2,5-dihydro-1,3-thiazole-2-carboxylate + C-terminal Gly-Gly residue | cytosol | 2.8.1.10 | NC_022997_1_2252102_2251338 | -
rxn25837_c0: RXN-9787 | L-Cysteine + a [ThiI sulfur-carrier protein]-L-cysteine => L-Alanine + a ThiI persulfide | cytosol | 2.8.1.7 | NC_022997_1_2828786_2829988 or NC_022997_1_3170462_3171505 or NC_022997_1_3175468_3176661 | -
rxn25838_c0: RXN-9788 | 2 Reducedferredoxin + a ThiI persulfide + Adenylated-ThiS-Proteins => AMP + 2 Oxidizedferredoxin + a [ThiI sulfur-carrier protein]-L-cysteine + C-terminal Gly-NH-CH(2)-C(O)SH residue | cytosol | 2.8.1.7 | NC_022997_1_2828786_2829988 or NC_022997_1_3170462_3171505 or NC_022997_1_3175468_3176661 | -

Genes: NC_022997_1_3469897_3468014, NC_022997_1_2828786_2829988, NC_022997_1_3170462_3171505, NC_022997_1_3175468_3176661, NC_022997_1_2252102_2251338